Reactions with no subsystem in Komagataella phaffii GS115 (part 123 of 129)
Subsystem of modelPP_EST (edkerk/pcSecYeastSpecies), a genome-scale metabolic model of Komagataella phaffii GS115. It holds 18090 reactions and 849 genes.

reaction | equation | compartment | EC | gene rule | PMID
r_PAS_chr1-1_0187_peptide_translation | 19806 H2O + 9903 ATP + 9903 GTP + 120 L-Tyrosyl-tRNA(Tyr) + 296 L-Alanyl-tRNA(Ala) + 189 L-Arginyl-tRNA(Arg) + 286 L-Asparaginyl-tRNA(Asn) + 41 L-Cysteinyl-tRNA(Cys) + 226 L-Glutaminyl-tRNA(Gln) + 203 Glycyl-tRNA(Gly) + 89 L-Histidyl-tRNA(His) + 300 L-Isoleucyl-tRNA(Ile) + 558 L-Leucyl-tRNA(Leu) + 319 L-Lysine-tRNA (Lys) + 86 L-Methionyl-tRNA (Met) + 239 L-Phenylalanyl-tRNA(Phe) + 179 L-Prolyl-tRNA(Pro) + 432 L-Seryl-tRNA(Ser) + 250 L-Threonyl-tRNA(Thr) + 46 L-Tryptophanyl-tRNA(Trp) + 312 L-Valyl-tRNA(Val) + 356 L-Aspartyl-tRNA(Asp) + 424 L-Glutamyl-tRNA(Glu) → 19806 H+ + 19806 Phosphate + 9903 ADP + 9903 GDP + 120 tRNA(Tyr) + 296 tRNA(Ala) + 189 tRNA(Arg) + 286 tRNA(Asn) + 41 tRNA(Cys) + 226 tRNA(Gln) + 203 tRNA(Gly) + 89 tRNA(His) + 300 tRNA(Ile) + 558 tRNA(Leu) + 319 tRNA(Lys) + 86 tRNA(Met) + 239 tRNA(Phe) + 179 tRNA(Pro) + 432 tRNA(Ser) + 250 tRNA(Thr) + 46 tRNA(Trp) + 312 tRNA(Val) + 356 tRNA(Asp) + 424 tRNA (Glu) + PAS_chr1-1_0187_peptide | cytoplasm | - | - | -
r_PAS_chr1-1_0189_peptide_translation | 666 H2O + 333 ATP + 333 GTP + L-Tyrosyl-tRNA(Tyr) + 16 L-Alanyl-tRNA(Ala) + 8 L-Arginyl-tRNA(Arg) + 6 L-Asparaginyl-tRNA(Asn) + L-Cysteinyl-tRNA(Cys) + 6 L-Glutaminyl-tRNA(Gln) + 12 Glycyl-tRNA(Gly) + 2 L-Histidyl-tRNA(His) + 17 L-Isoleucyl-tRNA(Ile) + 10 L-Leucyl-tRNA(Leu) + 18 L-Lysine-tRNA (Lys) + 3 L-Methionyl-tRNA (Met) + 4 L-Phenylalanyl-tRNA(Phe) + 12 L-Prolyl-tRNA(Pro) + 11 L-Seryl-tRNA(Ser) + 6 L-Threonyl-tRNA(Thr) + 13 L-Valyl-tRNA(Val) + 9 L-Aspartyl-tRNA(Asp) + 11 L-Glutamyl-tRNA(Glu) → 666 H+ + 666 Phosphate + 333 ADP + 333 GDP + tRNA(Tyr) + 16 tRNA(Ala) + 8 tRNA(Arg) + 6 tRNA(Asn) + tRNA(Cys) + 6 tRNA(Gln) + 12 tRNA(Gly) + 2 tRNA(His) + 17 tRNA(Ile) + 10 tRNA(Leu) + 18 tRNA(Lys) + 3 tRNA(Met) + 4 tRNA(Phe) + 12 tRNA(Pro) + 11 tRNA(Ser) + 6 tRNA(Thr) + 13 tRNA(Val) + 9 tRNA(Asp) + 11 tRNA (Glu) + PAS_chr1-1_0189_peptide | cytoplasm | - | - | -
r_PAS_chr1-1_0199_peptide_translation | 2798 H2O + 1399 ATP + 1399 GTP + 17 L-Tyrosyl-tRNA(Tyr) + 27 L-Alanyl-tRNA(Ala) + 26 L-Arginyl-tRNA(Arg) + 50 L-Asparaginyl-tRNA(Asn) + 13 L-Cysteinyl-tRNA(Cys) + 29 L-Glutaminyl-tRNA(Gln) + 43 Glycyl-tRNA(Gly) + 12 L-Histidyl-tRNA(His) + 43 L-Isoleucyl-tRNA(Ile) + 78 L-Leucyl-tRNA(Leu) + 47 L-Lysine-tRNA (Lys) + 4 L-Methionyl-tRNA (Met) + 25 L-Phenylalanyl-tRNA(Phe) + 22 L-Prolyl-tRNA(Pro) + 58 L-Seryl-tRNA(Ser) + 37 L-Threonyl-tRNA(Thr) + 15 L-Tryptophanyl-tRNA(Trp) + 67 L-Valyl-tRNA(Val) + 50 L-Aspartyl-tRNA(Asp) + 36 L-Glutamyl-tRNA(Glu) → 2798 H+ + 2798 Phosphate + 1399 ADP + 1399 GDP + 17 tRNA(Tyr) + 27 tRNA(Ala) + 26 tRNA(Arg) + 50 tRNA(Asn) + 13 tRNA(Cys) + 29 tRNA(Gln) + 43 tRNA(Gly) + 12 tRNA(His) + 43 tRNA(Ile) + 78 tRNA(Leu) + 47 tRNA(Lys) + 4 tRNA(Met) + 25 tRNA(Phe) + 22 tRNA(Pro) + 58 tRNA(Ser) + 37 tRNA(Thr) + 15 tRNA(Trp) + 67 tRNA(Val) + 50 tRNA(Asp) + 36 tRNA (Glu) + PAS_chr1-1_0199_peptide | cytoplasm | - | - | -
r_PAS_chr1-1_0216_peptide_translation | 978 H2O + 489 ATP + 489 GTP + 6 L-Tyrosyl-tRNA(Tyr) + 34 L-Alanyl-tRNA(Ala) + 11 L-Arginyl-tRNA(Arg) + 11 L-Asparaginyl-tRNA(Asn) + L-Cysteinyl-tRNA(Cys) + 11 L-Glutaminyl-tRNA(Gln) + 8 Glycyl-tRNA(Gly) + 3 L-Histidyl-tRNA(His) + 11 L-Isoleucyl-tRNA(Ile) + 25 L-Leucyl-tRNA(Leu) + 27 L-Lysine-tRNA (Lys) + 3 L-Methionyl-tRNA (Met) + 6 L-Phenylalanyl-tRNA(Phe) + 13 L-Prolyl-tRNA(Pro) + 10 L-Seryl-tRNA(Ser) + 14 L-Threonyl-tRNA(Thr) + 2 L-Tryptophanyl-tRNA(Trp) + 21 L-Valyl-tRNA(Val) + 8 L-Aspartyl-tRNA(Asp) + 19 L-Glutamyl-tRNA(Glu) → 978 H+ + 978 Phosphate + 489 ADP + 489 GDP + 6 tRNA(Tyr) + 34 tRNA(Ala) + 11 tRNA(Arg) + 11 tRNA(Asn) + tRNA(Cys) + 11 tRNA(Gln) + 8 tRNA(Gly) + 3 tRNA(His) + 11 tRNA(Ile) + 25 tRNA(Leu) + 27 tRNA(Lys) + 3 tRNA(Met) + 6 tRNA(Phe) + 13 tRNA(Pro) + 10 tRNA(Ser) + 14 tRNA(Thr) + 2 tRNA(Trp) + 21 tRNA(Val) + 8 tRNA(Asp) + 19 tRNA (Glu) + PAS_chr1-1_0216_peptide | cytoplasm | - | - | -
r_PAS_chr1-1_0219_peptide_translation | 1022 H2O + 511 ATP + 511 GTP + 5 L-Tyrosyl-tRNA(Tyr) + 23 L-Alanyl-tRNA(Ala) + 24 L-Arginyl-tRNA(Arg) + 12 L-Asparaginyl-tRNA(Asn) + 8 L-Glutaminyl-tRNA(Gln) + 36 Glycyl-tRNA(Gly) + 8 L-Histidyl-tRNA(His) + 21 L-Isoleucyl-tRNA(Ile) + 16 L-Leucyl-tRNA(Leu) + 21 L-Lysine-tRNA (Lys) + 3 L-Methionyl-tRNA (Met) + 5 L-Phenylalanyl-tRNA(Phe) + 11 L-Prolyl-tRNA(Pro) + 13 L-Seryl-tRNA(Ser) + 14 L-Threonyl-tRNA(Thr) + L-Tryptophanyl-tRNA(Trp) + 17 L-Valyl-tRNA(Val) + 8 L-Aspartyl-tRNA(Asp) + 9 L-Glutamyl-tRNA(Glu) → 1022 H+ + 1022 Phosphate + 511 ADP + 511 GDP + 5 tRNA(Tyr) + 23 tRNA(Ala) + 24 tRNA(Arg) + 12 tRNA(Asn) + 8 tRNA(Gln) + 36 tRNA(Gly) + 8 tRNA(His) + 21 tRNA(Ile) + 16 tRNA(Leu) + 21 tRNA(Lys) + 3 tRNA(Met) + 5 tRNA(Phe) + 11 tRNA(Pro) + 13 tRNA(Ser) + 14 tRNA(Thr) + tRNA(Trp) + 17 tRNA(Val) + 8 tRNA(Asp) + 9 tRNA (Glu) + PAS_chr1-1_0219_peptide | cytoplasm | - | - | -
r_PAS_chr1-1_0236_peptide_translation | 770 H2O + 385 ATP + 385 GTP + 7 L-Tyrosyl-tRNA(Tyr) + 8 L-Alanyl-tRNA(Ala) + 12 L-Arginyl-tRNA(Arg) + 11 L-Asparaginyl-tRNA(Asn) + 2 L-Cysteinyl-tRNA(Cys) + 6 L-Glutaminyl-tRNA(Gln) + 12 Glycyl-tRNA(Gly) + 6 L-Histidyl-tRNA(His) + 16 L-Isoleucyl-tRNA(Ile) + 12 L-Leucyl-tRNA(Leu) + 18 L-Lysine-tRNA (Lys) + 4 L-Methionyl-tRNA (Met) + 6 L-Phenylalanyl-tRNA(Phe) + 3 L-Prolyl-tRNA(Pro) + 12 L-Seryl-tRNA(Ser) + 9 L-Threonyl-tRNA(Thr) + 24 L-Valyl-tRNA(Val) + 9 L-Aspartyl-tRNA(Asp) + 15 L-Glutamyl-tRNA(Glu) → 770 H+ + 770 Phosphate + 385 ADP + 385 GDP + 7 tRNA(Tyr) + 8 tRNA(Ala) + 12 tRNA(Arg) + 11 tRNA(Asn) + 2 tRNA(Cys) + 6 tRNA(Gln) + 12 tRNA(Gly) + 6 tRNA(His) + 16 tRNA(Ile) + 12 tRNA(Leu) + 18 tRNA(Lys) + 4 tRNA(Met) + 6 tRNA(Phe) + 3 tRNA(Pro) + 12 tRNA(Ser) + 9 tRNA(Thr) + 24 tRNA(Val) + 9 tRNA(Asp) + 15 tRNA (Glu) + PAS_chr1-1_0236_peptide | cytoplasm | - | - | -
r_PAS_chr1-1_0283_peptide_translation | 334 H2O + 167 ATP + 167 GTP + 6 L-Alanyl-tRNA(Ala) + 4 L-Arginyl-tRNA(Arg) + 2 L-Asparaginyl-tRNA(Asn) + 6 L-Cysteinyl-tRNA(Cys) + 4 L-Glutaminyl-tRNA(Gln) + 4 Glycyl-tRNA(Gly) + 2 L-Histidyl-tRNA(His) + L-Isoleucyl-tRNA(Ile) + 7 L-Leucyl-tRNA(Leu) + 6 L-Lysine-tRNA (Lys) + 3 L-Methionyl-tRNA (Met) + 5 L-Phenylalanyl-tRNA(Phe) + 5 L-Prolyl-tRNA(Pro) + 5 L-Seryl-tRNA(Ser) + 9 L-Threonyl-tRNA(Thr) + 8 L-Valyl-tRNA(Val) + 3 L-Aspartyl-tRNA(Asp) + 3 L-Glutamyl-tRNA(Glu) → 334 H+ + 334 Phosphate + 167 ADP + 167 GDP + 6 tRNA(Ala) + 4 tRNA(Arg) + 2 tRNA(Asn) + 6 tRNA(Cys) + 4 tRNA(Gln) + 4 tRNA(Gly) + 2 tRNA(His) + tRNA(Ile) + 7 tRNA(Leu) + 6 tRNA(Lys) + 3 tRNA(Met) + 5 tRNA(Phe) + 5 tRNA(Pro) + 5 tRNA(Ser) + 9 tRNA(Thr) + 8 tRNA(Val) + 3 tRNA(Asp) + 3 tRNA (Glu) + PAS_chr1-1_0283_peptide | cytoplasm | - | - | -
r_PAS_chr1-1_0291_peptide_translation | 1638 H2O + 819 ATP + 819 GTP + 10 L-Tyrosyl-tRNA(Tyr) + 19 L-Alanyl-tRNA(Ala) + 22 L-Arginyl-tRNA(Arg) + 27 L-Asparaginyl-tRNA(Asn) + 4 L-Cysteinyl-tRNA(Cys) + 17 L-Glutaminyl-tRNA(Gln) + 15 Glycyl-tRNA(Gly) + 9 L-Histidyl-tRNA(His) + 25 L-Isoleucyl-tRNA(Ile) + 35 L-Leucyl-tRNA(Leu) + 52 L-Lysine-tRNA (Lys) + 15 L-Methionyl-tRNA (Met) + 5 L-Phenylalanyl-tRNA(Phe) + 19 L-Prolyl-tRNA(Pro) + 27 L-Seryl-tRNA(Ser) + 15 L-Threonyl-tRNA(Thr) + 31 L-Valyl-tRNA(Val) + 23 L-Aspartyl-tRNA(Asp) + 39 L-Glutamyl-tRNA(Glu) → 1638 H+ + 1638 Phosphate + 819 ADP + 819 GDP + 10 tRNA(Tyr) + 19 tRNA(Ala) + 22 tRNA(Arg) + 27 tRNA(Asn) + 4 tRNA(Cys) + 17 tRNA(Gln) + 15 tRNA(Gly) + 9 tRNA(His) + 25 tRNA(Ile) + 35 tRNA(Leu) + 52 tRNA(Lys) + 15 tRNA(Met) + 5 tRNA(Phe) + 19 tRNA(Pro) + 27 tRNA(Ser) + 15 tRNA(Thr) + 31 tRNA(Val) + 23 tRNA(Asp) + 39 tRNA (Glu) + PAS_chr1-1_0291_peptide | cytoplasm | - | - | -
r_PAS_chr1-1_0292_peptide_translation | 1918 H2O + 959 ATP + 959 GTP + 13 L-Tyrosyl-tRNA(Tyr) + 34 L-Alanyl-tRNA(Ala) + 28 L-Arginyl-tRNA(Arg) + 14 L-Asparaginyl-tRNA(Asn) + 5 L-Cysteinyl-tRNA(Cys) + 19 L-Glutaminyl-tRNA(Gln) + 23 Glycyl-tRNA(Gly) + 8 L-Histidyl-tRNA(His) + 34 L-Isoleucyl-tRNA(Ile) + 49 L-Leucyl-tRNA(Leu) + 44 L-Lysine-tRNA (Lys) + 13 L-Methionyl-tRNA (Met) + 15 L-Phenylalanyl-tRNA(Phe) + 26 L-Prolyl-tRNA(Pro) + 33 L-Seryl-tRNA(Ser) + 29 L-Threonyl-tRNA(Thr) + 31 L-Valyl-tRNA(Val) + 28 L-Aspartyl-tRNA(Asp) + 33 L-Glutamyl-tRNA(Glu) → 1918 H+ + 1918 Phosphate + 959 ADP + 959 GDP + 13 tRNA(Tyr) + 34 tRNA(Ala) + 28 tRNA(Arg) + 14 tRNA(Asn) + 5 tRNA(Cys) + 19 tRNA(Gln) + 23 tRNA(Gly) + 8 tRNA(His) + 34 tRNA(Ile) + 49 tRNA(Leu) + 44 tRNA(Lys) + 13 tRNA(Met) + 15 tRNA(Phe) + 26 tRNA(Pro) + 33 tRNA(Ser) + 29 tRNA(Thr) + 31 tRNA(Val) + 28 tRNA(Asp) + 33 tRNA (Glu) + PAS_chr1-1_0292_peptide | cytoplasm | - | - | -
r_PAS_chr1-1_0302_peptide_translation | 486 H2O + 243 ATP + 243 GTP + 2 L-Tyrosyl-tRNA(Tyr) + 16 L-Alanyl-tRNA(Ala) + 15 L-Arginyl-tRNA(Arg) + 3 L-Asparaginyl-tRNA(Asn) + 7 L-Glutaminyl-tRNA(Gln) + 2 Glycyl-tRNA(Gly) + 2 L-Histidyl-tRNA(His) + 5 L-Isoleucyl-tRNA(Ile) + 13 L-Leucyl-tRNA(Leu) + 17 L-Lysine-tRNA (Lys) + 2 L-Methionyl-tRNA (Met) + L-Phenylalanyl-tRNA(Phe) + 3 L-Prolyl-tRNA(Pro) + 4 L-Seryl-tRNA(Ser) + 5 L-Threonyl-tRNA(Thr) + 9 L-Valyl-tRNA(Val) + 2 L-Aspartyl-tRNA(Asp) + 13 L-Glutamyl-tRNA(Glu) → 486 H+ + 486 Phosphate + 243 ADP + 243 GDP + 2 tRNA(Tyr) + 16 tRNA(Ala) + 15 tRNA(Arg) + 3 tRNA(Asn) + 7 tRNA(Gln) + 2 tRNA(Gly) + 2 tRNA(His) + 5 tRNA(Ile) + 13 tRNA(Leu) + 17 tRNA(Lys) + 2 tRNA(Met) + tRNA(Phe) + 3 tRNA(Pro) + 4 tRNA(Ser) + 5 tRNA(Thr) + 9 tRNA(Val) + 2 tRNA(Asp) + 13 tRNA (Glu) + PAS_chr1-1_0302_peptide | cytoplasm | - | - | -
r_PAS_chr1-1_0331_peptide_translation | 1262 H2O + 631 ATP + 631 GTP + 7 L-Tyrosyl-tRNA(Tyr) + 15 L-Alanyl-tRNA(Ala) + 23 L-Arginyl-tRNA(Arg) + 15 L-Asparaginyl-tRNA(Asn) + 4 L-Cysteinyl-tRNA(Cys) + 14 L-Glutaminyl-tRNA(Gln) + 15 Glycyl-tRNA(Gly) + 6 L-Histidyl-tRNA(His) + 14 L-Isoleucyl-tRNA(Ile) + 27 L-Leucyl-tRNA(Leu) + 42 L-Lysine-tRNA (Lys) + 7 L-Methionyl-tRNA (Met) + 11 L-Phenylalanyl-tRNA(Phe) + 18 L-Prolyl-tRNA(Pro) + 11 L-Seryl-tRNA(Ser) + 12 L-Threonyl-tRNA(Thr) + 4 L-Tryptophanyl-tRNA(Trp) + 23 L-Valyl-tRNA(Val) + 21 L-Aspartyl-tRNA(Asp) + 26 L-Glutamyl-tRNA(Glu) → 1262 H+ + 1262 Phosphate + 631 ADP + 631 GDP + 7 tRNA(Tyr) + 15 tRNA(Ala) + 23 tRNA(Arg) + 15 tRNA(Asn) + 4 tRNA(Cys) + 14 tRNA(Gln) + 15 tRNA(Gly) + 6 tRNA(His) + 14 tRNA(Ile) + 27 tRNA(Leu) + 42 tRNA(Lys) + 7 tRNA(Met) + 11 tRNA(Phe) + 18 tRNA(Pro) + 11 tRNA(Ser) + 12 tRNA(Thr) + 4 tRNA(Trp) + 23 tRNA(Val) + 21 tRNA(Asp) + 26 tRNA (Glu) + PAS_chr1-1_0331_peptide | cytoplasm | - | - | -
r_PAS_chr1-1_0335_peptide_translation | 1002 H2O + 501 ATP + 501 GTP + 4 L-Tyrosyl-tRNA(Tyr) + 16 L-Alanyl-tRNA(Ala) + 14 L-Arginyl-tRNA(Arg) + 6 L-Asparaginyl-tRNA(Asn) + 6 L-Cysteinyl-tRNA(Cys) + 9 L-Glutaminyl-tRNA(Gln) + 8 Glycyl-tRNA(Gly) + 7 L-Histidyl-tRNA(His) + 16 L-Isoleucyl-tRNA(Ile) + 26 L-Leucyl-tRNA(Leu) + 21 L-Lysine-tRNA (Lys) + 6 L-Methionyl-tRNA (Met) + 7 L-Phenylalanyl-tRNA(Phe) + 10 L-Prolyl-tRNA(Pro) + 24 L-Seryl-tRNA(Ser) + 16 L-Threonyl-tRNA(Thr) + L-Tryptophanyl-tRNA(Trp) + 21 L-Valyl-tRNA(Val) + 17 L-Aspartyl-tRNA(Asp) + 15 L-Glutamyl-tRNA(Glu) → 1002 H+ + 1002 Phosphate + 501 ADP + 501 GDP + 4 tRNA(Tyr) + 16 tRNA(Ala) + 14 tRNA(Arg) + 6 tRNA(Asn) + 6 tRNA(Cys) + 9 tRNA(Gln) + 8 tRNA(Gly) + 7 tRNA(His) + 16 tRNA(Ile) + 26 tRNA(Leu) + 21 tRNA(Lys) + 6 tRNA(Met) + 7 tRNA(Phe) + 10 tRNA(Pro) + 24 tRNA(Ser) + 16 tRNA(Thr) + tRNA(Trp) + 21 tRNA(Val) + 17 tRNA(Asp) + 15 tRNA (Glu) + PAS_chr1-1_0335_peptide | cytoplasm | - | - | -
r_PAS_chr1-1_0337_peptide_translation | 342 H2O + 171 ATP + 171 GTP + 3 L-Tyrosyl-tRNA(Tyr) + 4 L-Alanyl-tRNA(Ala) + 11 L-Arginyl-tRNA(Arg) + 6 L-Asparaginyl-tRNA(Asn) + 4 L-Cysteinyl-tRNA(Cys) + 2 L-Glutaminyl-tRNA(Gln) + 8 Glycyl-tRNA(Gly) + 3 L-Histidyl-tRNA(His) + L-Isoleucyl-tRNA(Ile) + 3 L-Leucyl-tRNA(Leu) + 11 L-Lysine-tRNA (Lys) + 5 L-Methionyl-tRNA (Met) + 3 L-Phenylalanyl-tRNA(Phe) + 2 L-Prolyl-tRNA(Pro) + 9 L-Seryl-tRNA(Ser) + 8 L-Threonyl-tRNA(Thr) + L-Tryptophanyl-tRNA(Trp) + L-Glutamyl-tRNA(Glu) → 342 H+ + 342 Phosphate + 171 ADP + 171 GDP + 3 tRNA(Tyr) + 4 tRNA(Ala) + 11 tRNA(Arg) + 6 tRNA(Asn) + 4 tRNA(Cys) + 2 tRNA(Gln) + 8 tRNA(Gly) + 3 tRNA(His) + tRNA(Ile) + 3 tRNA(Leu) + 11 tRNA(Lys) + 5 tRNA(Met) + 3 tRNA(Phe) + 2 tRNA(Pro) + 9 tRNA(Ser) + 8 tRNA(Thr) + tRNA(Trp) + tRNA (Glu) + PAS_chr1-1_0337_peptide | cytoplasm | - | - | -
r_PAS_chr1-1_0345_peptide_translation | 1194 H2O + 597 ATP + 597 GTP + 18 L-Tyrosyl-tRNA(Tyr) + 28 L-Alanyl-tRNA(Ala) + 21 L-Arginyl-tRNA(Arg) + 4 L-Asparaginyl-tRNA(Asn) + L-Cysteinyl-tRNA(Cys) + 12 L-Glutaminyl-tRNA(Gln) + 20 Glycyl-tRNA(Gly) + 8 L-Histidyl-tRNA(His) + 15 L-Isoleucyl-tRNA(Ile) + 23 L-Leucyl-tRNA(Leu) + 27 L-Lysine-tRNA (Lys) + 3 L-Methionyl-tRNA (Met) + 14 L-Phenylalanyl-tRNA(Phe) + 11 L-Prolyl-tRNA(Pro) + 12 L-Seryl-tRNA(Ser) + 18 L-Threonyl-tRNA(Thr) + 2 L-Tryptophanyl-tRNA(Trp) + 15 L-Valyl-tRNA(Val) + 17 L-Aspartyl-tRNA(Asp) + 29 L-Glutamyl-tRNA(Glu) → 1194 H+ + 1194 Phosphate + 597 ADP + 597 GDP + 18 tRNA(Tyr) + 28 tRNA(Ala) + 21 tRNA(Arg) + 4 tRNA(Asn) + tRNA(Cys) + 12 tRNA(Gln) + 20 tRNA(Gly) + 8 tRNA(His) + 15 tRNA(Ile) + 23 tRNA(Leu) + 27 tRNA(Lys) + 3 tRNA(Met) + 14 tRNA(Phe) + 11 tRNA(Pro) + 12 tRNA(Ser) + 18 tRNA(Thr) + 2 tRNA(Trp) + 15 tRNA(Val) + 17 tRNA(Asp) + 29 tRNA (Glu) + PAS_chr1-1_0345_peptide | cytoplasm | - | - | -
r_PAS_chr1-1_0349_peptide_translation | 1230 H2O + 615 ATP + 615 GTP + 8 L-Tyrosyl-tRNA(Tyr) + 16 L-Alanyl-tRNA(Ala) + 13 L-Arginyl-tRNA(Arg) + 9 L-Asparaginyl-tRNA(Asn) + 5 L-Cysteinyl-tRNA(Cys) + 14 L-Glutaminyl-tRNA(Gln) + 12 Glycyl-tRNA(Gly) + 10 L-Histidyl-tRNA(His) + 22 L-Isoleucyl-tRNA(Ile) + 32 L-Leucyl-tRNA(Leu) + 36 L-Lysine-tRNA (Lys) + 7 L-Methionyl-tRNA (Met) + 17 L-Phenylalanyl-tRNA(Phe) + 12 L-Prolyl-tRNA(Pro) + 26 L-Seryl-tRNA(Ser) + 15 L-Threonyl-tRNA(Thr) + L-Tryptophanyl-tRNA(Trp) + 16 L-Valyl-tRNA(Val) + 17 L-Aspartyl-tRNA(Asp) + 19 L-Glutamyl-tRNA(Glu) → 1230 H+ + 1230 Phosphate + 615 ADP + 615 GDP + 8 tRNA(Tyr) + 16 tRNA(Ala) + 13 tRNA(Arg) + 9 tRNA(Asn) + 5 tRNA(Cys) + 14 tRNA(Gln) + 12 tRNA(Gly) + 10 tRNA(His) + 22 tRNA(Ile) + 32 tRNA(Leu) + 36 tRNA(Lys) + 7 tRNA(Met) + 17 tRNA(Phe) + 12 tRNA(Pro) + 26 tRNA(Ser) + 15 tRNA(Thr) + tRNA(Trp) + 16 tRNA(Val) + 17 tRNA(Asp) + 19 tRNA (Glu) + PAS_chr1-1_0349_peptide | cytoplasm | - | - | -
r_PAS_chr1-1_0363_peptide_translation | 6674 H2O + 3337 ATP + 3337 GTP + 52 L-Tyrosyl-tRNA(Tyr) + 81 L-Alanyl-tRNA(Ala) + 75 L-Arginyl-tRNA(Arg) + 94 L-Asparaginyl-tRNA(Asn) + 20 L-Cysteinyl-tRNA(Cys) + 70 L-Glutaminyl-tRNA(Gln) + 81 Glycyl-tRNA(Gly) + 28 L-Histidyl-tRNA(His) + 103 L-Isoleucyl-tRNA(Ile) + 204 L-Leucyl-tRNA(Leu) + 87 L-Lysine-tRNA (Lys) + 29 L-Methionyl-tRNA (Met) + 74 L-Phenylalanyl-tRNA(Phe) + 59 L-Prolyl-tRNA(Pro) + 190 L-Seryl-tRNA(Ser) + 92 L-Threonyl-tRNA(Thr) + 10 L-Tryptophanyl-tRNA(Trp) + 87 L-Valyl-tRNA(Val) + 121 L-Aspartyl-tRNA(Asp) + 111 L-Glutamyl-tRNA(Glu) → 6674 H+ + 6674 Phosphate + 3337 ADP + 3337 GDP + 52 tRNA(Tyr) + 81 tRNA(Ala) + 75 tRNA(Arg) + 94 tRNA(Asn) + 20 tRNA(Cys) + 70 tRNA(Gln) + 81 tRNA(Gly) + 28 tRNA(His) + 103 tRNA(Ile) + 204 tRNA(Leu) + 87 tRNA(Lys) + 29 tRNA(Met) + 74 tRNA(Phe) + 59 tRNA(Pro) + 190 tRNA(Ser) + 92 tRNA(Thr) + 10 tRNA(Trp) + 87 tRNA(Val) + 121 tRNA(Asp) + 111 tRNA (Glu) + PAS_chr1-1_0363_peptide | cytoplasm | - | - | -
r_PAS_chr1-1_0364_peptide_translation | 950 H2O + 475 ATP + 475 GTP + 10 L-Tyrosyl-tRNA(Tyr) + 9 L-Alanyl-tRNA(Ala) + 12 L-Arginyl-tRNA(Arg) + 9 L-Asparaginyl-tRNA(Asn) + 3 L-Cysteinyl-tRNA(Cys) + 9 L-Glutaminyl-tRNA(Gln) + 13 Glycyl-tRNA(Gly) + 2 L-Histidyl-tRNA(His) + 16 L-Isoleucyl-tRNA(Ile) + 19 L-Leucyl-tRNA(Leu) + 26 L-Lysine-tRNA (Lys) + 4 L-Methionyl-tRNA (Met) + 9 L-Phenylalanyl-tRNA(Phe) + 9 L-Prolyl-tRNA(Pro) + 15 L-Seryl-tRNA(Ser) + 14 L-Threonyl-tRNA(Thr) + 2 L-Tryptophanyl-tRNA(Trp) + 21 L-Valyl-tRNA(Val) + 16 L-Aspartyl-tRNA(Asp) + 19 L-Glutamyl-tRNA(Glu) → 950 H+ + 950 Phosphate + 475 ADP + 475 GDP + 10 tRNA(Tyr) + 9 tRNA(Ala) + 12 tRNA(Arg) + 9 tRNA(Asn) + 3 tRNA(Cys) + 9 tRNA(Gln) + 13 tRNA(Gly) + 2 tRNA(His) + 16 tRNA(Ile) + 19 tRNA(Leu) + 26 tRNA(Lys) + 4 tRNA(Met) + 9 tRNA(Phe) + 9 tRNA(Pro) + 15 tRNA(Ser) + 14 tRNA(Thr) + 2 tRNA(Trp) + 21 tRNA(Val) + 16 tRNA(Asp) + 19 tRNA (Glu) + PAS_chr1-1_0364_peptide | cytoplasm | - | - | -
r_PAS_chr1-1_0377_peptide_translation | 2098 H2O + 1049 ATP + 1049 GTP + 14 L-Tyrosyl-tRNA(Tyr) + 20 L-Alanyl-tRNA(Ala) + 23 L-Arginyl-tRNA(Arg) + 28 L-Asparaginyl-tRNA(Asn) + 10 L-Cysteinyl-tRNA(Cys) + 20 L-Glutaminyl-tRNA(Gln) + 17 Glycyl-tRNA(Gly) + 17 L-Histidyl-tRNA(His) + 33 L-Isoleucyl-tRNA(Ile) + 44 L-Leucyl-tRNA(Leu) + 50 L-Lysine-tRNA (Lys) + 14 L-Methionyl-tRNA (Met) + 19 L-Phenylalanyl-tRNA(Phe) + 29 L-Prolyl-tRNA(Pro) + 51 L-Seryl-tRNA(Ser) + 34 L-Threonyl-tRNA(Thr) + 2 L-Tryptophanyl-tRNA(Trp) + 29 L-Valyl-tRNA(Val) + 38 L-Aspartyl-tRNA(Asp) + 32 L-Glutamyl-tRNA(Glu) → 2098 H+ + 2098 Phosphate + 1049 ADP + 1049 GDP + 14 tRNA(Tyr) + 20 tRNA(Ala) + 23 tRNA(Arg) + 28 tRNA(Asn) + 10 tRNA(Cys) + 20 tRNA(Gln) + 17 tRNA(Gly) + 17 tRNA(His) + 33 tRNA(Ile) + 44 tRNA(Leu) + 50 tRNA(Lys) + 14 tRNA(Met) + 19 tRNA(Phe) + 29 tRNA(Pro) + 51 tRNA(Ser) + 34 tRNA(Thr) + 2 tRNA(Trp) + 29 tRNA(Val) + 38 tRNA(Asp) + 32 tRNA (Glu) + PAS_chr1-1_0377_peptide | cytoplasm | - | - | -
r_PAS_chr1-1_0382_peptide_translation | 770 H2O + 385 ATP + 385 GTP + 7 L-Tyrosyl-tRNA(Tyr) + 8 L-Alanyl-tRNA(Ala) + 12 L-Arginyl-tRNA(Arg) + 12 L-Asparaginyl-tRNA(Asn) + 2 L-Cysteinyl-tRNA(Cys) + 6 L-Glutaminyl-tRNA(Gln) + 12 Glycyl-tRNA(Gly) + 5 L-Histidyl-tRNA(His) + 17 L-Isoleucyl-tRNA(Ile) + 12 L-Leucyl-tRNA(Leu) + 18 L-Lysine-tRNA (Lys) + 4 L-Methionyl-tRNA (Met) + 6 L-Phenylalanyl-tRNA(Phe) + 3 L-Prolyl-tRNA(Pro) + 12 L-Seryl-tRNA(Ser) + 9 L-Threonyl-tRNA(Thr) + 23 L-Valyl-tRNA(Val) + 9 L-Aspartyl-tRNA(Asp) + 15 L-Glutamyl-tRNA(Glu) → 770 H+ + 770 Phosphate + 385 ADP + 385 GDP + 7 tRNA(Tyr) + 8 tRNA(Ala) + 12 tRNA(Arg) + 12 tRNA(Asn) + 2 tRNA(Cys) + 6 tRNA(Gln) + 12 tRNA(Gly) + 5 tRNA(His) + 17 tRNA(Ile) + 12 tRNA(Leu) + 18 tRNA(Lys) + 4 tRNA(Met) + 6 tRNA(Phe) + 3 tRNA(Pro) + 12 tRNA(Ser) + 9 tRNA(Thr) + 23 tRNA(Val) + 9 tRNA(Asp) + 15 tRNA (Glu) + PAS_chr1-1_0382_peptide | cytoplasm | - | - | -
r_PAS_chr1-1_0414_peptide_translation | 854 H2O + 427 ATP + 427 GTP + 2 L-Tyrosyl-tRNA(Tyr) + 15 L-Alanyl-tRNA(Ala) + 20 L-Arginyl-tRNA(Arg) + 11 L-Asparaginyl-tRNA(Asn) + 10 L-Glutaminyl-tRNA(Gln) + 4 Glycyl-tRNA(Gly) + 4 L-Histidyl-tRNA(His) + 10 L-Isoleucyl-tRNA(Ile) + 16 L-Leucyl-tRNA(Leu) + 42 L-Lysine-tRNA (Lys) + 2 L-Methionyl-tRNA (Met) + 4 L-Phenylalanyl-tRNA(Phe) + 8 L-Prolyl-tRNA(Pro) + 13 L-Seryl-tRNA(Ser) + 8 L-Threonyl-tRNA(Thr) + 14 L-Valyl-tRNA(Val) + 10 L-Aspartyl-tRNA(Asp) + 20 L-Glutamyl-tRNA(Glu) → 854 H+ + 854 Phosphate + 427 ADP + 427 GDP + 2 tRNA(Tyr) + 15 tRNA(Ala) + 20 tRNA(Arg) + 11 tRNA(Asn) + 10 tRNA(Gln) + 4 tRNA(Gly) + 4 tRNA(His) + 10 tRNA(Ile) + 16 tRNA(Leu) + 42 tRNA(Lys) + 2 tRNA(Met) + 4 tRNA(Phe) + 8 tRNA(Pro) + 13 tRNA(Ser) + 8 tRNA(Thr) + 14 tRNA(Val) + 10 tRNA(Asp) + 20 tRNA (Glu) + PAS_chr1-1_0414_peptide | cytoplasm | - | - | -
r_PAS_chr1-1_0439_peptide_translation | 806 H2O + 403 ATP + 403 GTP + 6 L-Tyrosyl-tRNA(Tyr) + 17 L-Alanyl-tRNA(Ala) + 22 L-Arginyl-tRNA(Arg) + 5 L-Asparaginyl-tRNA(Asn) + 2 L-Cysteinyl-tRNA(Cys) + 8 L-Glutaminyl-tRNA(Gln) + 18 Glycyl-tRNA(Gly) + 5 L-Histidyl-tRNA(His) + 8 L-Isoleucyl-tRNA(Ile) + 15 L-Leucyl-tRNA(Leu) + 18 L-Lysine-tRNA (Lys) + 2 L-Methionyl-tRNA (Met) + 7 L-Phenylalanyl-tRNA(Phe) + 5 L-Prolyl-tRNA(Pro) + 20 L-Seryl-tRNA(Ser) + 12 L-Threonyl-tRNA(Thr) + 2 L-Tryptophanyl-tRNA(Trp) + 8 L-Valyl-tRNA(Val) + 5 L-Aspartyl-tRNA(Asp) + 16 L-Glutamyl-tRNA(Glu) → 806 H+ + 806 Phosphate + 403 ADP + 403 GDP + 6 tRNA(Tyr) + 17 tRNA(Ala) + 22 tRNA(Arg) + 5 tRNA(Asn) + 2 tRNA(Cys) + 8 tRNA(Gln) + 18 tRNA(Gly) + 5 tRNA(His) + 8 tRNA(Ile) + 15 tRNA(Leu) + 18 tRNA(Lys) + 2 tRNA(Met) + 7 tRNA(Phe) + 5 tRNA(Pro) + 20 tRNA(Ser) + 12 tRNA(Thr) + 2 tRNA(Trp) + 8 tRNA(Val) + 5 tRNA(Asp) + 16 tRNA (Glu) + PAS_chr1-1_0439_peptide | cytoplasm | - | - | -
r_PAS_chr1-1_0443_peptide_translation | 10230 H2O + 5115 ATP + 5115 GTP + 93 L-Tyrosyl-tRNA(Tyr) + 142 L-Alanyl-tRNA(Ala) + 121 L-Arginyl-tRNA(Arg) + 119 L-Asparaginyl-tRNA(Asn) + 41 L-Cysteinyl-tRNA(Cys) + 118 L-Glutaminyl-tRNA(Gln) + 65 Glycyl-tRNA(Gly) + 66 L-Histidyl-tRNA(His) + 171 L-Isoleucyl-tRNA(Ile) + 356 L-Leucyl-tRNA(Leu) + 165 L-Lysine-tRNA (Lys) + 52 L-Methionyl-tRNA (Met) + 125 L-Phenylalanyl-tRNA(Phe) + 71 L-Prolyl-tRNA(Pro) + 222 L-Seryl-tRNA(Ser) + 123 L-Threonyl-tRNA(Thr) + 20 L-Tryptophanyl-tRNA(Trp) + 163 L-Valyl-tRNA(Val) + 134 L-Aspartyl-tRNA(Asp) + 190 L-Glutamyl-tRNA(Glu) → 10230 H+ + 10230 Phosphate + 5115 ADP + 5115 GDP + 93 tRNA(Tyr) + 142 tRNA(Ala) + 121 tRNA(Arg) + 119 tRNA(Asn) + 41 tRNA(Cys) + 118 tRNA(Gln) + 65 tRNA(Gly) + 66 tRNA(His) + 171 tRNA(Ile) + 356 tRNA(Leu) + 165 tRNA(Lys) + 52 tRNA(Met) + 125 tRNA(Phe) + 71 tRNA(Pro) + 222 tRNA(Ser) + 123 tRNA(Thr) + 20 tRNA(Trp) + 163 tRNA(Val) + 134 tRNA(Asp) + 190 tRNA (Glu) + PAS_chr1-1_0443_peptide | cytoplasm | - | - | -
r_PAS_chr1-1_0446_peptide_translation | 1578 H2O + 789 ATP + 789 GTP + 11 L-Tyrosyl-tRNA(Tyr) + 19 L-Alanyl-tRNA(Ala) + 13 L-Arginyl-tRNA(Arg) + 15 L-Asparaginyl-tRNA(Asn) + 6 L-Cysteinyl-tRNA(Cys) + 10 L-Glutaminyl-tRNA(Gln) + 19 Glycyl-tRNA(Gly) + 12 L-Histidyl-tRNA(His) + 26 L-Isoleucyl-tRNA(Ile) + 36 L-Leucyl-tRNA(Leu) + 34 L-Lysine-tRNA (Lys) + 6 L-Methionyl-tRNA (Met) + 16 L-Phenylalanyl-tRNA(Phe) + 8 L-Prolyl-tRNA(Pro) + 45 L-Seryl-tRNA(Ser) + 27 L-Threonyl-tRNA(Thr) + 6 L-Tryptophanyl-tRNA(Trp) + 33 L-Valyl-tRNA(Val) + 26 L-Aspartyl-tRNA(Asp) + 26 L-Glutamyl-tRNA(Glu) → 1578 H+ + 1578 Phosphate + 789 ADP + 789 GDP + 11 tRNA(Tyr) + 19 tRNA(Ala) + 13 tRNA(Arg) + 15 tRNA(Asn) + 6 tRNA(Cys) + 10 tRNA(Gln) + 19 tRNA(Gly) + 12 tRNA(His) + 26 tRNA(Ile) + 36 tRNA(Leu) + 34 tRNA(Lys) + 6 tRNA(Met) + 16 tRNA(Phe) + 8 tRNA(Pro) + 45 tRNA(Ser) + 27 tRNA(Thr) + 6 tRNA(Trp) + 33 tRNA(Val) + 26 tRNA(Asp) + 26 tRNA (Glu) + PAS_chr1-1_0446_peptide | cytoplasm | - | - | -
r_PAS_chr1-3_0034_peptide_translation | 1362 H2O + 681 ATP + 681 GTP + 6 L-Tyrosyl-tRNA(Tyr) + 36 L-Alanyl-tRNA(Ala) + 26 L-Arginyl-tRNA(Arg) + 17 L-Asparaginyl-tRNA(Asn) + 2 L-Cysteinyl-tRNA(Cys) + 11 L-Glutaminyl-tRNA(Gln) + 26 Glycyl-tRNA(Gly) + 8 L-Histidyl-tRNA(His) + 22 L-Isoleucyl-tRNA(Ile) + 27 L-Leucyl-tRNA(Leu) + 28 L-Lysine-tRNA (Lys) + 5 L-Methionyl-tRNA (Met) + 8 L-Phenylalanyl-tRNA(Phe) + 16 L-Prolyl-tRNA(Pro) + 26 L-Seryl-tRNA(Ser) + 20 L-Threonyl-tRNA(Thr) + 4 L-Tryptophanyl-tRNA(Trp) + 29 L-Valyl-tRNA(Val) + 8 L-Aspartyl-tRNA(Asp) + 15 L-Glutamyl-tRNA(Glu) → 1362 H+ + 1362 Phosphate + 681 ADP + 681 GDP + 6 tRNA(Tyr) + 36 tRNA(Ala) + 26 tRNA(Arg) + 17 tRNA(Asn) + 2 tRNA(Cys) + 11 tRNA(Gln) + 26 tRNA(Gly) + 8 tRNA(His) + 22 tRNA(Ile) + 27 tRNA(Leu) + 28 tRNA(Lys) + 5 tRNA(Met) + 8 tRNA(Phe) + 16 tRNA(Pro) + 26 tRNA(Ser) + 20 tRNA(Thr) + 4 tRNA(Trp) + 29 tRNA(Val) + 8 tRNA(Asp) + 15 tRNA (Glu) + PAS_chr1-3_0034_peptide | cytoplasm | - | - | -
r_PAS_chr1-3_0056_peptide_translation | 514 H2O + 257 ATP + 257 GTP + 2 L-Tyrosyl-tRNA(Tyr) + 5 L-Alanyl-tRNA(Ala) + 17 L-Arginyl-tRNA(Arg) + 5 L-Asparaginyl-tRNA(Asn) + 6 L-Glutaminyl-tRNA(Gln) + 5 Glycyl-tRNA(Gly) + L-Histidyl-tRNA(His) + 6 L-Isoleucyl-tRNA(Ile) + 9 L-Leucyl-tRNA(Leu) + 25 L-Lysine-tRNA (Lys) + 5 L-Methionyl-tRNA (Met) + 2 L-Prolyl-tRNA(Pro) + 9 L-Seryl-tRNA(Ser) + 4 L-Threonyl-tRNA(Thr) + 2 L-Tryptophanyl-tRNA(Trp) + 4 L-Valyl-tRNA(Val) + 5 L-Aspartyl-tRNA(Asp) + 16 L-Glutamyl-tRNA(Glu) → 514 H+ + 514 Phosphate + 257 ADP + 257 GDP + 2 tRNA(Tyr) + 5 tRNA(Ala) + 17 tRNA(Arg) + 5 tRNA(Asn) + 6 tRNA(Gln) + 5 tRNA(Gly) + tRNA(His) + 6 tRNA(Ile) + 9 tRNA(Leu) + 25 tRNA(Lys) + 5 tRNA(Met) + 2 tRNA(Pro) + 9 tRNA(Ser) + 4 tRNA(Thr) + 2 tRNA(Trp) + 4 tRNA(Val) + 5 tRNA(Asp) + 16 tRNA (Glu) + PAS_chr1-3_0056_peptide | cytoplasm | - | - | -
r_PAS_chr1-3_0068_peptide_translation | 1254 H2O + 627 ATP + 627 GTP + 7 L-Tyrosyl-tRNA(Tyr) + 34 L-Alanyl-tRNA(Ala) + 12 L-Arginyl-tRNA(Arg) + 14 L-Asparaginyl-tRNA(Asn) + 8 L-Glutaminyl-tRNA(Gln) + 23 Glycyl-tRNA(Gly) + 4 L-Histidyl-tRNA(His) + 21 L-Isoleucyl-tRNA(Ile) + 24 L-Leucyl-tRNA(Leu) + 15 L-Lysine-tRNA (Lys) + 8 L-Methionyl-tRNA (Met) + 17 L-Phenylalanyl-tRNA(Phe) + 15 L-Prolyl-tRNA(Pro) + 21 L-Seryl-tRNA(Ser) + 17 L-Threonyl-tRNA(Thr) + 27 L-Valyl-tRNA(Val) + 19 L-Aspartyl-tRNA(Asp) + 27 L-Glutamyl-tRNA(Glu) → 1254 H+ + 1254 Phosphate + 627 ADP + 627 GDP + 7 tRNA(Tyr) + 34 tRNA(Ala) + 12 tRNA(Arg) + 14 tRNA(Asn) + 8 tRNA(Gln) + 23 tRNA(Gly) + 4 tRNA(His) + 21 tRNA(Ile) + 24 tRNA(Leu) + 15 tRNA(Lys) + 8 tRNA(Met) + 17 tRNA(Phe) + 15 tRNA(Pro) + 21 tRNA(Ser) + 17 tRNA(Thr) + 27 tRNA(Val) + 19 tRNA(Asp) + 27 tRNA (Glu) + PAS_chr1-3_0068_peptide | cytoplasm | - | - | -
r_PAS_chr1-3_0101_peptide_translation | 986 H2O + 493 ATP + 493 GTP + 5 L-Tyrosyl-tRNA(Tyr) + 18 L-Alanyl-tRNA(Ala) + 13 L-Arginyl-tRNA(Arg) + 13 L-Asparaginyl-tRNA(Asn) + 4 L-Cysteinyl-tRNA(Cys) + 12 L-Glutaminyl-tRNA(Gln) + 20 Glycyl-tRNA(Gly) + 4 L-Histidyl-tRNA(His) + 15 L-Isoleucyl-tRNA(Ile) + 26 L-Leucyl-tRNA(Leu) + 2 L-Lysine-tRNA (Lys) + 4 L-Methionyl-tRNA (Met) + 6 L-Phenylalanyl-tRNA(Phe) + 8 L-Prolyl-tRNA(Pro) + 20 L-Seryl-tRNA(Ser) + 17 L-Threonyl-tRNA(Thr) + L-Tryptophanyl-tRNA(Trp) + 28 L-Valyl-tRNA(Val) + 12 L-Aspartyl-tRNA(Asp) + 18 L-Glutamyl-tRNA(Glu) → 986 H+ + 986 Phosphate + 493 ADP + 493 GDP + 5 tRNA(Tyr) + 18 tRNA(Ala) + 13 tRNA(Arg) + 13 tRNA(Asn) + 4 tRNA(Cys) + 12 tRNA(Gln) + 20 tRNA(Gly) + 4 tRNA(His) + 15 tRNA(Ile) + 26 tRNA(Leu) + 2 tRNA(Lys) + 4 tRNA(Met) + 6 tRNA(Phe) + 8 tRNA(Pro) + 20 tRNA(Ser) + 17 tRNA(Thr) + tRNA(Trp) + 28 tRNA(Val) + 12 tRNA(Asp) + 18 tRNA (Glu) + PAS_chr1-3_0101_peptide | cytoplasm | - | - | -
r_PAS_chr1-3_0110_peptide_translation | 1926 H2O + 963 ATP + 963 GTP + 12 L-Tyrosyl-tRNA(Tyr) + 35 L-Alanyl-tRNA(Ala) + 20 L-Arginyl-tRNA(Arg) + 19 L-Asparaginyl-tRNA(Asn) + 7 L-Cysteinyl-tRNA(Cys) + 29 L-Glutaminyl-tRNA(Gln) + 30 Glycyl-tRNA(Gly) + 14 L-Histidyl-tRNA(His) + 25 L-Isoleucyl-tRNA(Ile) + 55 L-Leucyl-tRNA(Leu) + 22 L-Lysine-tRNA (Lys) + 4 L-Methionyl-tRNA (Met) + 15 L-Phenylalanyl-tRNA(Phe) + 19 L-Prolyl-tRNA(Pro) + 50 L-Seryl-tRNA(Ser) + 26 L-Threonyl-tRNA(Thr) + 4 L-Tryptophanyl-tRNA(Trp) + 36 L-Valyl-tRNA(Val) + 29 L-Aspartyl-tRNA(Asp) + 30 L-Glutamyl-tRNA(Glu) → 1926 H+ + 1926 Phosphate + 963 ADP + 963 GDP + 12 tRNA(Tyr) + 35 tRNA(Ala) + 20 tRNA(Arg) + 19 tRNA(Asn) + 7 tRNA(Cys) + 29 tRNA(Gln) + 30 tRNA(Gly) + 14 tRNA(His) + 25 tRNA(Ile) + 55 tRNA(Leu) + 22 tRNA(Lys) + 4 tRNA(Met) + 15 tRNA(Phe) + 19 tRNA(Pro) + 50 tRNA(Ser) + 26 tRNA(Thr) + 4 tRNA(Trp) + 36 tRNA(Val) + 29 tRNA(Asp) + 30 tRNA (Glu) + PAS_chr1-3_0110_peptide | cytoplasm | - | - | -
r_PAS_chr1-3_0112_peptide_translation | 862 H2O + 431 ATP + 431 GTP + 14 L-Alanyl-tRNA(Ala) + 15 L-Arginyl-tRNA(Arg) + 8 L-Asparaginyl-tRNA(Asn) + 2 L-Cysteinyl-tRNA(Cys) + 6 L-Glutaminyl-tRNA(Gln) + 14 Glycyl-tRNA(Gly) + 4 L-Histidyl-tRNA(His) + 11 L-Isoleucyl-tRNA(Ile) + 16 L-Leucyl-tRNA(Leu) + 44 L-Lysine-tRNA (Lys) + 5 L-Methionyl-tRNA (Met) + 8 L-Phenylalanyl-tRNA(Phe) + 5 L-Prolyl-tRNA(Pro) + 8 L-Seryl-tRNA(Ser) + 10 L-Threonyl-tRNA(Thr) + 8 L-Valyl-tRNA(Val) + 13 L-Aspartyl-tRNA(Asp) + 24 L-Glutamyl-tRNA(Glu) → 862 H+ + 862 Phosphate + 431 ADP + 431 GDP + 14 tRNA(Ala) + 15 tRNA(Arg) + 8 tRNA(Asn) + 2 tRNA(Cys) + 6 tRNA(Gln) + 14 tRNA(Gly) + 4 tRNA(His) + 11 tRNA(Ile) + 16 tRNA(Leu) + 44 tRNA(Lys) + 5 tRNA(Met) + 8 tRNA(Phe) + 5 tRNA(Pro) + 8 tRNA(Ser) + 10 tRNA(Thr) + 8 tRNA(Val) + 13 tRNA(Asp) + 24 tRNA (Glu) + PAS_chr1-3_0112_peptide | cytoplasm | - | - | -
r_PAS_chr1-3_0115_peptide_translation | 978 H2O + 489 ATP + 489 GTP + 7 L-Tyrosyl-tRNA(Tyr) + 27 L-Alanyl-tRNA(Ala) + 21 L-Arginyl-tRNA(Arg) + 4 L-Asparaginyl-tRNA(Asn) + L-Cysteinyl-tRNA(Cys) + 7 L-Glutaminyl-tRNA(Gln) + 17 Glycyl-tRNA(Gly) + 3 L-Histidyl-tRNA(His) + 13 L-Isoleucyl-tRNA(Ile) + 18 L-Leucyl-tRNA(Leu) + 18 L-Lysine-tRNA (Lys) + 6 L-Methionyl-tRNA (Met) + 9 L-Phenylalanyl-tRNA(Phe) + 10 L-Prolyl-tRNA(Pro) + 10 L-Seryl-tRNA(Ser) + 13 L-Threonyl-tRNA(Thr) + 27 L-Valyl-tRNA(Val) + 10 L-Aspartyl-tRNA(Asp) + 23 L-Glutamyl-tRNA(Glu) → 978 H+ + 978 Phosphate + 489 ADP + 489 GDP + 7 tRNA(Tyr) + 27 tRNA(Ala) + 21 tRNA(Arg) + 4 tRNA(Asn) + tRNA(Cys) + 7 tRNA(Gln) + 17 tRNA(Gly) + 3 tRNA(His) + 13 tRNA(Ile) + 18 tRNA(Leu) + 18 tRNA(Lys) + 6 tRNA(Met) + 9 tRNA(Phe) + 10 tRNA(Pro) + 10 tRNA(Ser) + 13 tRNA(Thr) + 27 tRNA(Val) + 10 tRNA(Asp) + 23 tRNA (Glu) + PAS_chr1-3_0115_peptide | cytoplasm | - | - | -
r_PAS_chr1-3_0123_peptide_translation | 1162 H2O + 581 ATP + 581 GTP + 6 L-Tyrosyl-tRNA(Tyr) + 11 L-Alanyl-tRNA(Ala) + 24 L-Arginyl-tRNA(Arg) + 10 L-Asparaginyl-tRNA(Asn) + 19 L-Glutaminyl-tRNA(Gln) + 8 Glycyl-tRNA(Gly) + 4 L-Histidyl-tRNA(His) + 11 L-Isoleucyl-tRNA(Ile) + 24 L-Leucyl-tRNA(Leu) + 45 L-Lysine-tRNA (Lys) + 4 L-Methionyl-tRNA (Met) + 13 L-Phenylalanyl-tRNA(Phe) + 8 L-Prolyl-tRNA(Pro) + 31 L-Seryl-tRNA(Ser) + 9 L-Threonyl-tRNA(Thr) + 10 L-Valyl-tRNA(Val) + 25 L-Aspartyl-tRNA(Asp) + 28 L-Glutamyl-tRNA(Glu) → 1162 H+ + 1162 Phosphate + 581 ADP + 581 GDP + 6 tRNA(Tyr) + 11 tRNA(Ala) + 24 tRNA(Arg) + 10 tRNA(Asn) + 19 tRNA(Gln) + 8 tRNA(Gly) + 4 tRNA(His) + 11 tRNA(Ile) + 24 tRNA(Leu) + 45 tRNA(Lys) + 4 tRNA(Met) + 13 tRNA(Phe) + 8 tRNA(Pro) + 31 tRNA(Ser) + 9 tRNA(Thr) + 10 tRNA(Val) + 25 tRNA(Asp) + 28 tRNA (Glu) + PAS_chr1-3_0123_peptide | cytoplasm | - | - | -
r_PAS_chr1-3_0151_peptide_translation | 4254 H2O + 2127 ATP + 2127 GTP + 37 L-Tyrosyl-tRNA(Tyr) + 43 L-Alanyl-tRNA(Ala) + 43 L-Arginyl-tRNA(Arg) + 65 L-Asparaginyl-tRNA(Asn) + 18 L-Cysteinyl-tRNA(Cys) + 34 L-Glutaminyl-tRNA(Gln) + 18 Glycyl-tRNA(Gly) + 15 L-Histidyl-tRNA(His) + 85 L-Isoleucyl-tRNA(Ile) + 149 L-Leucyl-tRNA(Leu) + 82 L-Lysine-tRNA (Lys) + 16 L-Methionyl-tRNA (Met) + 72 L-Phenylalanyl-tRNA(Phe) + 29 L-Prolyl-tRNA(Pro) + 107 L-Seryl-tRNA(Ser) + 48 L-Threonyl-tRNA(Thr) + 8 L-Tryptophanyl-tRNA(Trp) + 66 L-Valyl-tRNA(Val) + 62 L-Aspartyl-tRNA(Asp) + 66 L-Glutamyl-tRNA(Glu) → 4254 H+ + 4254 Phosphate + 2127 ADP + 2127 GDP + 37 tRNA(Tyr) + 43 tRNA(Ala) + 43 tRNA(Arg) + 65 tRNA(Asn) + 18 tRNA(Cys) + 34 tRNA(Gln) + 18 tRNA(Gly) + 15 tRNA(His) + 85 tRNA(Ile) + 149 tRNA(Leu) + 82 tRNA(Lys) + 16 tRNA(Met) + 72 tRNA(Phe) + 29 tRNA(Pro) + 107 tRNA(Ser) + 48 tRNA(Thr) + 8 tRNA(Trp) + 66 tRNA(Val) + 62 tRNA(Asp) + 66 tRNA (Glu) + PAS_chr1-3_0151_peptide | cytoplasm | - | - | -
r_PAS_chr1-3_0188_peptide_translation | 1806 H2O + 903 ATP + 903 GTP + 8 L-Tyrosyl-tRNA(Tyr) + 30 L-Alanyl-tRNA(Ala) + 21 L-Arginyl-tRNA(Arg) + 24 L-Asparaginyl-tRNA(Asn) + 2 L-Cysteinyl-tRNA(Cys) + 14 L-Glutaminyl-tRNA(Gln) + 25 Glycyl-tRNA(Gly) + 13 L-Histidyl-tRNA(His) + 34 L-Isoleucyl-tRNA(Ile) + 38 L-Leucyl-tRNA(Leu) + 25 L-Lysine-tRNA (Lys) + 6 L-Methionyl-tRNA (Met) + 16 L-Phenylalanyl-tRNA(Phe) + 19 L-Prolyl-tRNA(Pro) + 59 L-Seryl-tRNA(Ser) + 24 L-Threonyl-tRNA(Thr) + 7 L-Tryptophanyl-tRNA(Trp) + 29 L-Valyl-tRNA(Val) + 30 L-Aspartyl-tRNA(Asp) + 27 L-Glutamyl-tRNA(Glu) → 1806 H+ + 1806 Phosphate + 903 ADP + 903 GDP + 8 tRNA(Tyr) + 30 tRNA(Ala) + 21 tRNA(Arg) + 24 tRNA(Asn) + 2 tRNA(Cys) + 14 tRNA(Gln) + 25 tRNA(Gly) + 13 tRNA(His) + 34 tRNA(Ile) + 38 tRNA(Leu) + 25 tRNA(Lys) + 6 tRNA(Met) + 16 tRNA(Phe) + 19 tRNA(Pro) + 59 tRNA(Ser) + 24 tRNA(Thr) + 7 tRNA(Trp) + 29 tRNA(Val) + 30 tRNA(Asp) + 27 tRNA (Glu) + PAS_chr1-3_0188_peptide | cytoplasm | - | - | -
r_PAS_chr1-3_0193_peptide_translation | 1314 H2O + 657 ATP + 657 GTP + 12 L-Tyrosyl-tRNA(Tyr) + 22 L-Alanyl-tRNA(Ala) + 15 L-Arginyl-tRNA(Arg) + 16 L-Asparaginyl-tRNA(Asn) + 10 L-Cysteinyl-tRNA(Cys) + 14 L-Glutaminyl-tRNA(Gln) + 15 Glycyl-tRNA(Gly) + 8 L-Histidyl-tRNA(His) + 23 L-Isoleucyl-tRNA(Ile) + 24 L-Leucyl-tRNA(Leu) + 31 L-Lysine-tRNA (Lys) + 7 L-Methionyl-tRNA (Met) + 12 L-Phenylalanyl-tRNA(Phe) + 13 L-Prolyl-tRNA(Pro) + 26 L-Seryl-tRNA(Ser) + 11 L-Threonyl-tRNA(Thr) + 4 L-Tryptophanyl-tRNA(Trp) + 19 L-Valyl-tRNA(Val) + 24 L-Aspartyl-tRNA(Asp) + 22 L-Glutamyl-tRNA(Glu) → 1314 H+ + 1314 Phosphate + 657 ADP + 657 GDP + 12 tRNA(Tyr) + 22 tRNA(Ala) + 15 tRNA(Arg) + 16 tRNA(Asn) + 10 tRNA(Cys) + 14 tRNA(Gln) + 15 tRNA(Gly) + 8 tRNA(His) + 23 tRNA(Ile) + 24 tRNA(Leu) + 31 tRNA(Lys) + 7 tRNA(Met) + 12 tRNA(Phe) + 13 tRNA(Pro) + 26 tRNA(Ser) + 11 tRNA(Thr) + 4 tRNA(Trp) + 19 tRNA(Val) + 24 tRNA(Asp) + 22 tRNA (Glu) + PAS_chr1-3_0193_peptide | cytoplasm | - | - | -
r_PAS_chr1-3_0228_peptide_translation | 1146 H2O + 573 ATP + 573 GTP + 22 L-Alanyl-tRNA(Ala) + 24 L-Arginyl-tRNA(Arg) + 13 L-Asparaginyl-tRNA(Asn) + L-Cysteinyl-tRNA(Cys) + 12 L-Glutaminyl-tRNA(Gln) + 18 Glycyl-tRNA(Gly) + 5 L-Histidyl-tRNA(His) + 11 L-Isoleucyl-tRNA(Ile) + 23 L-Leucyl-tRNA(Leu) + 49 L-Lysine-tRNA (Lys) + 5 L-Methionyl-tRNA (Met) + 7 L-Phenylalanyl-tRNA(Phe) + 5 L-Prolyl-tRNA(Pro) + 15 L-Seryl-tRNA(Ser) + 15 L-Threonyl-tRNA(Thr) + 5 L-Tryptophanyl-tRNA(Trp) + 12 L-Valyl-tRNA(Val) + 14 L-Aspartyl-tRNA(Asp) + 30 L-Glutamyl-tRNA(Glu) → 1146 H+ + 1146 Phosphate + 573 ADP + 573 GDP + 22 tRNA(Ala) + 24 tRNA(Arg) + 13 tRNA(Asn) + tRNA(Cys) + 12 tRNA(Gln) + 18 tRNA(Gly) + 5 tRNA(His) + 11 tRNA(Ile) + 23 tRNA(Leu) + 49 tRNA(Lys) + 5 tRNA(Met) + 7 tRNA(Phe) + 5 tRNA(Pro) + 15 tRNA(Ser) + 15 tRNA(Thr) + 5 tRNA(Trp) + 12 tRNA(Val) + 14 tRNA(Asp) + 30 tRNA (Glu) + PAS_chr1-3_0228_peptide | cytoplasm | - | - | -
r_PAS_chr1-3_0258_peptide_translation | 1590 H2O + 795 ATP + 795 GTP + 4 L-Tyrosyl-tRNA(Tyr) + 21 L-Alanyl-tRNA(Ala) + 16 L-Arginyl-tRNA(Arg) + 25 L-Asparaginyl-tRNA(Asn) + 5 L-Cysteinyl-tRNA(Cys) + 29 L-Glutaminyl-tRNA(Gln) + 19 Glycyl-tRNA(Gly) + 6 L-Histidyl-tRNA(His) + 30 L-Isoleucyl-tRNA(Ile) + 47 L-Leucyl-tRNA(Leu) + 21 L-Lysine-tRNA (Lys) + 9 L-Methionyl-tRNA (Met) + 14 L-Phenylalanyl-tRNA(Phe) + 29 L-Prolyl-tRNA(Pro) + 27 L-Seryl-tRNA(Ser) + 13 L-Threonyl-tRNA(Thr) + 25 L-Valyl-tRNA(Val) + 26 L-Aspartyl-tRNA(Asp) + 31 L-Glutamyl-tRNA(Glu) → 1590 H+ + 1590 Phosphate + 795 ADP + 795 GDP + 4 tRNA(Tyr) + 21 tRNA(Ala) + 16 tRNA(Arg) + 25 tRNA(Asn) + 5 tRNA(Cys) + 29 tRNA(Gln) + 19 tRNA(Gly) + 6 tRNA(His) + 30 tRNA(Ile) + 47 tRNA(Leu) + 21 tRNA(Lys) + 9 tRNA(Met) + 14 tRNA(Phe) + 29 tRNA(Pro) + 27 tRNA(Ser) + 13 tRNA(Thr) + 25 tRNA(Val) + 26 tRNA(Asp) + 31 tRNA (Glu) + PAS_chr1-3_0258_peptide | cytoplasm | - | - | -
r_PAS_chr1-3_0272_peptide_translation | 2462 H2O + 1231 ATP + 1231 GTP + 21 L-Tyrosyl-tRNA(Tyr) + 38 L-Alanyl-tRNA(Ala) + 37 L-Arginyl-tRNA(Arg) + 22 L-Asparaginyl-tRNA(Asn) + 3 L-Cysteinyl-tRNA(Cys) + 26 L-Glutaminyl-tRNA(Gln) + 29 Glycyl-tRNA(Gly) + 10 L-Histidyl-tRNA(His) + 37 L-Isoleucyl-tRNA(Ile) + 75 L-Leucyl-tRNA(Leu) + 51 L-Lysine-tRNA (Lys) + 14 L-Methionyl-tRNA (Met) + 21 L-Phenylalanyl-tRNA(Phe) + 21 L-Prolyl-tRNA(Pro) + 48 L-Seryl-tRNA(Ser) + 32 L-Threonyl-tRNA(Thr) + 6 L-Tryptophanyl-tRNA(Trp) + 40 L-Valyl-tRNA(Val) + 45 L-Aspartyl-tRNA(Asp) + 39 L-Glutamyl-tRNA(Glu) → 2462 H+ + 2462 Phosphate + 1231 ADP + 1231 GDP + 21 tRNA(Tyr) + 38 tRNA(Ala) + 37 tRNA(Arg) + 22 tRNA(Asn) + 3 tRNA(Cys) + 26 tRNA(Gln) + 29 tRNA(Gly) + 10 tRNA(His) + 37 tRNA(Ile) + 75 tRNA(Leu) + 51 tRNA(Lys) + 14 tRNA(Met) + 21 tRNA(Phe) + 21 tRNA(Pro) + 48 tRNA(Ser) + 32 tRNA(Thr) + 6 tRNA(Trp) + 40 tRNA(Val) + 45 tRNA(Asp) + 39 tRNA (Glu) + PAS_chr1-3_0272_peptide | cytoplasm | - | - | -
r_PAS_chr1-3_0300_peptide_translation | 554 H2O + 277 ATP + 277 GTP + 2 L-Tyrosyl-tRNA(Tyr) + 14 L-Alanyl-tRNA(Ala) + 9 L-Arginyl-tRNA(Arg) + 8 L-Asparaginyl-tRNA(Asn) + 2 L-Cysteinyl-tRNA(Cys) + L-Glutaminyl-tRNA(Gln) + 17 Glycyl-tRNA(Gly) + 8 L-Isoleucyl-tRNA(Ile) + 9 L-Leucyl-tRNA(Leu) + 12 L-Lysine-tRNA (Lys) + 7 L-Methionyl-tRNA (Met) + 3 L-Phenylalanyl-tRNA(Phe) + 7 L-Prolyl-tRNA(Pro) + 10 L-Seryl-tRNA(Ser) + 3 L-Threonyl-tRNA(Thr) + 2 L-Tryptophanyl-tRNA(Trp) + 15 L-Valyl-tRNA(Val) + 5 L-Aspartyl-tRNA(Asp) + 4 L-Glutamyl-tRNA(Glu) → 554 H+ + 554 Phosphate + 277 ADP + 277 GDP + 2 tRNA(Tyr) + 14 tRNA(Ala) + 9 tRNA(Arg) + 8 tRNA(Asn) + 2 tRNA(Cys) + tRNA(Gln) + 17 tRNA(Gly) + 8 tRNA(Ile) + 9 tRNA(Leu) + 12 tRNA(Lys) + 7 tRNA(Met) + 3 tRNA(Phe) + 7 tRNA(Pro) + 10 tRNA(Ser) + 3 tRNA(Thr) + 2 tRNA(Trp) + 15 tRNA(Val) + 5 tRNA(Asp) + 4 tRNA (Glu) + PAS_chr1-3_0300_peptide | cytoplasm | - | - | -
r_PAS_chr1-4_0063_peptide_translation | 1270 H2O + 635 ATP + 635 GTP + 5 L-Tyrosyl-tRNA(Tyr) + 23 L-Alanyl-tRNA(Ala) + 11 L-Arginyl-tRNA(Arg) + 10 L-Asparaginyl-tRNA(Asn) + 5 L-Cysteinyl-tRNA(Cys) + 5 L-Glutaminyl-tRNA(Gln) + 19 Glycyl-tRNA(Gly) + 9 L-Histidyl-tRNA(His) + 17 L-Isoleucyl-tRNA(Ile) + 31 L-Leucyl-tRNA(Leu) + 23 L-Lysine-tRNA (Lys) + 5 L-Methionyl-tRNA (Met) + 9 L-Phenylalanyl-tRNA(Phe) + 9 L-Prolyl-tRNA(Pro) + 39 L-Seryl-tRNA(Ser) + 22 L-Threonyl-tRNA(Thr) + 11 L-Tryptophanyl-tRNA(Trp) + 27 L-Valyl-tRNA(Val) + 24 L-Aspartyl-tRNA(Asp) + 13 L-Glutamyl-tRNA(Glu) → 1270 H+ + 1270 Phosphate + 635 ADP + 635 GDP + 5 tRNA(Tyr) + 23 tRNA(Ala) + 11 tRNA(Arg) + 10 tRNA(Asn) + 5 tRNA(Cys) + 5 tRNA(Gln) + 19 tRNA(Gly) + 9 tRNA(His) + 17 tRNA(Ile) + 31 tRNA(Leu) + 23 tRNA(Lys) + 5 tRNA(Met) + 9 tRNA(Phe) + 9 tRNA(Pro) + 39 tRNA(Ser) + 22 tRNA(Thr) + 11 tRNA(Trp) + 27 tRNA(Val) + 24 tRNA(Asp) + 13 tRNA (Glu) + PAS_chr1-4_0063_peptide | cytoplasm | - | - | -
r_PAS_chr1-4_0117_peptide_translation | 790 H2O + 395 ATP + 395 GTP + 10 L-Tyrosyl-tRNA(Tyr) + 15 L-Alanyl-tRNA(Ala) + 9 L-Arginyl-tRNA(Arg) + 8 L-Asparaginyl-tRNA(Asn) + L-Cysteinyl-tRNA(Cys) + 5 L-Glutaminyl-tRNA(Gln) + 13 Glycyl-tRNA(Gly) + 6 L-Histidyl-tRNA(His) + 9 L-Isoleucyl-tRNA(Ile) + 22 L-Leucyl-tRNA(Leu) + 16 L-Lysine-tRNA (Lys) + 6 L-Methionyl-tRNA (Met) + 5 L-Phenylalanyl-tRNA(Phe) + 5 L-Prolyl-tRNA(Pro) + 12 L-Seryl-tRNA(Ser) + 13 L-Threonyl-tRNA(Thr) + 2 L-Tryptophanyl-tRNA(Trp) + 15 L-Valyl-tRNA(Val) + 18 L-Aspartyl-tRNA(Asp) + 7 L-Glutamyl-tRNA(Glu) → 790 H+ + 790 Phosphate + 395 ADP + 395 GDP + 10 tRNA(Tyr) + 15 tRNA(Ala) + 9 tRNA(Arg) + 8 tRNA(Asn) + tRNA(Cys) + 5 tRNA(Gln) + 13 tRNA(Gly) + 6 tRNA(His) + 9 tRNA(Ile) + 22 tRNA(Leu) + 16 tRNA(Lys) + 6 tRNA(Met) + 5 tRNA(Phe) + 5 tRNA(Pro) + 12 tRNA(Ser) + 13 tRNA(Thr) + 2 tRNA(Trp) + 15 tRNA(Val) + 18 tRNA(Asp) + 7 tRNA (Glu) + PAS_chr1-4_0117_peptide | cytoplasm | - | - | -